SRR9275513.asm1 (Gibbons-Lab/2021_microbiome_course_data): Cell Wall/Membrane/Envelope Metabolism
Organism: an organism or community that the file does not name
3 reactions and 2 genes.
The model file names no subsystems; reactions are grouped by the subsystem or pathway that their identifiers have in BiGG, VMH, KEGG or MetaCyc, so a group may be only a fragment of its pathway.

reaction | equation | compartment | EC | gene rule | PMID
UAGDP_1: UDP-N-acetylglucosamine diphosphorylase | N-Acetyl-D-glucosamine 1-phosphate + UTP + H+ => Diphosphate + UDP-N-acetyl-D-glucosamine | cytosol | - | k141_44_15 | -
UAGCVT_1: UDP-N-acetylglucosamine 1-carboxyvinyltransferase | Phosphoenolpyruvate + UDP-N-acetyl-D-glucosamine => Phosphate + UDP-N-acetyl-3-O-(1-carboxyvinyl)-D-glucosamine | cytosol | - | k141_112_17 | -
UAGPT2_1: UDP-N-acetylglucosamine-N-acetylmuramyl-(pentapeptide)pyrophosphoryl-undecaprenol N-acetylglucosamine transferase | Undecaprenyl-diphospho-N-acetylmuramoyl-L-alanyl-gamma-D-glutamyl-L-lysyl-D-alanyl-D-alanine + UDP-N-acetyl-D-glucosamine <=> Undecaprenyl-diphospho-N-acetylmuramoyl-(N-acetylglucosamine)-L-alanyl-gamma-D-glutamyl-L-lysyl-D-alanyl-D-alanine + UDP + H+ | cytosol | - | - | -